SRR9205905.asm1 (Gibbons-Lab/2021_microbiome_course_data): Nicotinate and nicotinamide metabolism
Organism: an organism or community that the file does not name
3 reactions and 2 genes.
The model file names no subsystems; reactions are grouped by the subsystem or pathway that their identifiers have in BiGG, VMH, KEGG or MetaCyc, so a group may be only a fragment of its pathway.

- L-Aspartate + NAD+ -> 2 H+ + Iminoaspartate + NADH in the cytosol. L-aspartate oxidase (EC 1.4.1.21), encoded by k141_10_73. Rhea 42440, 42441; KEGG R07410; MetaNetX MNXR96089.
- L-Aspartate + NADP+ -> 2 H+ + Iminoaspartate + NADPH in the cytosol. L-aspartate oxidase (EC 1.4.1.21), encoded by k141_10_73. Rhea 42444, 42445; KEGG R07407; MetaNetX MNXR96090.
- H+ + Nicotinate + 5-Phospho-alpha-D-ribose 1-diphosphate <-> Nicotinate D-ribonucleotide + Diphosphate in the cytosol. NAPRTase (rev) (EC 2.4.2.11), encoded by k141_56_85. Rhea 13393, 13394; MetaNetX MNXR101910.

Genes: k141_10_73, k141_56_85